SRR9220659.asm1 (Gibbons-Lab/2021_microbiome_course_data): Lysine metabolism
Organism: an organism or community that the file does not name
11 reactions and 11 genes.
The model file names no subsystems; reactions are grouped by the subsystem or pathway that their identifiers have in BiGG, VMH, KEGG or MetaCyc, so a group may be only a fragment of its pathway.

reaction | equation | compartment | EC | gene rule | PMID
APTNAT: 5-aminopentanoate:2-oxoglutarate aminotransferase | 5-Aminopentanoate + 2-Oxoglutarate ⇌ L-Glutamate + 5-Oxopentanoate | cytosol | 2.6.1.48 | k141_172_336 | -
OXPTNDH: Glutarate-semialdehyde:NAD+ oxidoreductase | H2O + NAD+ + 5-Oxopentanoate ⇌ Glutarate + 2 H+ + NADH | cytosol | 1.2.1.20 | k141_115_22 or k141_172_337 | -
GLCOAS: Glutaryl-CoA synthetase | ATP + CoA + Glutarate → ADP + Glutaryl-CoA mitochondria + Phosphate | cytosol | 6.2.1.6 | k141_98_24 | -
GLCOASYNT: Glutaryl CoAdihydrolipoamide S succinyltransferase | S-Glutaryldihydrolipoamide + CoA ⇌ Dihydrolipoamide + Glutaryl-CoA mitochondria | cytosol | 2.3.1.61 | k141_98_26 or k141_98_27 | -
GLUTCOADHc: Glutaryl-CoA dehydrogenase (citosol) | FAD + Glutaryl-CoA mitochondria + H+ → Crotonoyl-CoA + CO2 + FADH2 | cytosol | 1.3.8.6, 1.3.99.7 | k141_183_6 | -
GLUTARH: Glutarate hydroxylase | 2-Oxoglutarate + Glutarate + O2 → (S)-2-Hydroxyglutarate + CO2 + Succinate | cytosol | - | k141_172_339 | -
LYSRC: Lysine racemase | L-Lysine ⇌ D-Lysine | cytosol | 5.1.1.5, 5.1.1.9 | k141_133_47 | -
DLYSAD: D Amino acid dehydrogenase | FAD + H2O + D-Lysine → 6-Amino-2-oxohexanoate + FADH2 + Ammonium | cytosol | - | k141_35_55 | -
DLYSOXGAT: D Lysine2 oxoglutarate aminotransferase | 2-Oxoglutarate + D-Lysine ⇌ 6-Amino-2-oxohexanoate + D-Glutamate | cytosol | - | k141_133_48 | -
DLYSPYRAT: D Lysinepyruvate aminotransferase | D-Lysine + Pyruvate ⇌ 6-Amino-2-oxohexanoate + D-Alanine | cytosol | - | k141_133_48 | -
OXOADLR: 2 Oxoadipatelipoamde 2 oxidoreductase decarboxylating and acceptor succinylating | 2 Oxoadipate + H+ + Lipoamide → S-Glutaryldihydrolipoamide + CO2 | cytosol | 1.2.4.2 | k141_98_26 | -